1382927.3 (emmamglass/PATHGENN): One carbon pool by folate
Organism: Helicobacter pylori oki898
4 reactions and 4 genes.
The model file names no subsystems; reactions are grouped by the subsystem or pathway that their identifiers have in BiGG, VMH, KEGG or MetaCyc, so a group may be only a fragment of its pathway.
Identifiers like hpyj:HPOKI898_03235 are KEGG genes, often of other species, which seem to stand in for this genome's matching genes.

reaction | equation | compartment | EC | gene rule | PMID
5-Formyltetrahydrofolate Cyclo-Ligase | 5-Formyltetrahydrofolate + ATP => 5-10-Methenyltetrahydrofolate + ADP + Phosphate | cytosol | 6.3.3.2 | hpyj:HPOKI898_03235 | -
Methenyltetrahydrofolate Cyclohydrolase | 10-Formyltetrahydrofolate + H+ <=> H2O + 5-10-Methenyltetrahydrofolate | cytosol | 3.5.4.9 | hpyb:HPOKI102_04130 | -
Methylenetetrahydrofolate Dehydrogenase (Nadp+) | NADPH + 5-10-Methenyltetrahydrofolate <=> NADP + 5-10-Methylenetetrahydrofolate | cytosol | 1.5.1.5 | hpyb:HPOKI102_04130 | -
10-Formyltetrahydrofolate:L-methionyl-tRNA N-formyltransferase | L-Methionyl-tRNA + 10-Formyltetrahydrofolate <=> N-Formylmethionyl-tRNA + H+ + Tetrahydrofolate | cytosol | 2.1.2.9 | exm:U719_10860 or hpyb:HPOKI102_06010 | -